Reactions with no subsystem in Amylolactobacillus amylophilus DSM 20533 = JCM 1125 (part 2 of 2)
Subsystem of Lactobacillus amylophilus DSM 20533 = JCM 1125 (Tjmoutinho/Lactobacillus), a genome-scale metabolic model of Amylolactobacillus amylophilus DSM 20533 = JCM 1125. It holds 219 reactions and 151 genes.

reaction | equation | compartment | EC | gene rule | PMID
rxn03618_c: formaldehyde:NAD+ oxidoreductase (mycothiol-formylating) | NAD + Formaldehyde + Mycothiol ⇌ NADH + H+ + S-Formylmycothiol | cytosol | 1.2.1.-, 1.2.1.66 | 1423721_._4_._peg_._136 | -
rxn12643_c: aminopeptidase | H2O + Ala-Leu → L-Alanine + L-Leucine | cytosol | 3.4.13.18 | 1423721_._4_._peg_._291 or 1423721_._4_._peg_._822 | -
rxn10294_c: isotetradecanoyl-lipoteichoic acid synthesis (n=24), linked, unsubstituted | 24 CDPglycerol + Diglucosyl-1,2 diisotetradecanoylglycerol ⇌ 24 CMP + 24 H+ + Isotetradecanoyllipoteichoic acid (n=24), linked, unsubstituted | cytosol | 2.7.8.12 | 1423721_._4_._peg_._1215 | -
rxn10303_c: isotetradecanoyl-lipoteichoic acid synthesis (n=24), linked, glucose substituted | 24 UDP-glucose + Isotetradecanoyllipoteichoic acid (n=24), linked, unsubstituted ⇌ 24 UDP + Isotetradecanoyllipoteichoic acid (n=24), linked, glucose substituted | cytosol | 2.4.1.52 | 1423721_._4_._peg_._1212 | -
rxn05872_c: Secondary_alcohol:NAD+ oxidoreductase | NAD + Secondary alcohol ⇌ NADH + H+ + Ketone | cytosol | 1.1.1.1 | 1423721_._4_._peg_._715 | -
rxn13782_c: Protein biosynthesis | → Protein biosynthesis | cytosol | - | (1423721_._4_._peg_._1274 or 1423721_._4_._peg_._845) and (1423721_._4_._peg_._839 or 1423721_._4_._peg_._996) and 1423721_._4_._peg_._1004 and 1423721_._4_._peg_._1005 and 1423721_._4_._peg_._1018 and 1423721_._4_._peg_._1020 and 1423721_._4_._peg_._1021 and 1423721_._4_._peg_._1022 and 1423721_._4_._peg_._1026 and 1423721_._4_._peg_._1027 and 1423721_._4_._peg_._1028 and 1423721_._4_._peg_._1029 and 1423721_._4_._peg_._1030 and 1423721_._4_._peg_._1031 and 1423721_._4_._peg_._1032 and 1423721_._4_._peg_._1033 and 1423721_._4_._peg_._1034 and 1423721_._4_._peg_._1035 and 1423721_._4_._peg_._1036 and 1423721_._4_._peg_._1037 and 1423721_._4_._peg_._1038 and 1423721_._4_._peg_._1039 and 1423721_._4_._peg_._1040 and 1423721_._4_._peg_._1041 and 1423721_._4_._peg_._1042 and 1423721_._4_._peg_._1043 and 1423721_._4_._peg_._1044 and 1423721_._4_._peg_._1045 and 1423721_._4_._peg_._1049 and 1423721_._4_._peg_._1050 and 1423721_._4_._peg_._1055 and 1423721_._4_._peg_._1074 and 1423721_._4_._peg_._1100 and 1423721_._4_._peg_._1113 and 1423721_._4_._peg_._1138 and 1423721_._4_._peg_._1193 and 1423721_._4_._peg_._1194 and 1423721_._4_._peg_._1195 and 1423721_._4_._peg_._1262 and 1423721_._4_._peg_._1263 and 1423721_._4_._peg_._1265 and 1423721_._4_._peg_._1298 and 1423721_._4_._peg_._1304 and 1423721_._4_._peg_._1516 and 1423721_._4_._peg_._1519 and 1423721_._4_._peg_._1521 and 1423721_._4_._peg_._1528 and 1423721_._4_._peg_._505 and 1423721_._4_._peg_._509 and 1423721_._4_._peg_._533 and 1423721_._4_._peg_._563 and 1423721_._4_._peg_._564 and 1423721_._4_._peg_._573 and 1423721_._4_._peg_._583 and 1423721_._4_._peg_._61 and 1423721_._4_._peg_._652 and 1423721_._4_._peg_._677 and 1423721_._4_._peg_._678 and 1423721_._4_._peg_._685 and 1423721_._4_._peg_._691 and 1423721_._4_._peg_._692 and 1423721_._4_._peg_._757 and 1423721_._4_._peg_._778 and 1423721_._4_._peg_._784 and 1423721_._4_._peg_._799 and 1423721_._4_._peg_._805 and 1423721_._4_._peg_._823 and 1423721_._4_._peg_._824 and 1423721_._4_._peg_._846 and 1423721_._4_._peg_._881 and 1423721_._4_._peg_._920 and 1423721_._4_._peg_._923 and 1423721_._4_._peg_._937 and 1423721_._4_._peg_._938 | -
rxn08310_c: CDP-diacylglycerol synthetase (n-C16:1) | CTP + 1,2-dihexadec-9-enoyl-sn-glycerol 3-phosphate ⇌ PPi + H+ + CDP-1,2-dihexadec-9-enoylglycerol | cytosol | 2.7.7.41 | 1423721_._4_._peg_._742 | -
rxn10224_c: anteisopentadecanoyl-phosphatidate cytidylyltransferase | CTP + 1,2-dianteisopentadecanoyl-sn-glycerol 3-phosphate ⇌ PPi + H+ + CDP-1,2-dianteisopentadecanoylglycerol | cytosol | 2.7.7.41 | 1423721_._4_._peg_._742 | -
rxn02737_c: UDPglucosamine 4-epimerase | UDP-glucosamine ⇌ UDP-galactosamine | cytosol | 5.1.3.16 | 1423721_._4_._peg_._1222 | -
rxn08025_c: Arbutin 6-phosphate glucohydrolase | H2O + Arbutin-6P ⇌ D-glucose-6-phosphate + Quinol | cytosol | 3.2.1.86 | 1423721_._4_._peg_._1089 or 1423721_._4_._peg_._1104 or 1423721_._4_._peg_._1105 or 1423721_._4_._peg_._1107 | -
rxn00558_c: D-glucose-6-phosphate aldose-ketose-isomerase | D-glucose-6-phosphate ⇌ D-fructose-6-phosphate | cytosol | 5.3.1.9 | 1423721_._4_._peg_._467 | -
rxn00557_c: ITP:D-fructose-6-phosphate 1-phosphotransferase | ITP + D-fructose-6-phosphate ⇌ H+ + IDP + D-fructose-1,6-bisphosphate | cytosol | 2.7.1.11 | 1423721_._4_._peg_._23 | -
rxn00556_c: UTP:D-fructose-6-phosphate 1-phosphotransferase | UTP + D-fructose-6-phosphate ⇌ UDP + H+ + D-fructose-1,6-bisphosphate | cytosol | 2.7.1.11 | 1423721_._4_._peg_._23 | -
rxn04043_c: ADP:D-fructose-6-phosphate 1-phosphotransferase | ADP + D-fructose-6-phosphate ⇌ AMP + 2 H+ + D-fructose-1,6-bisphosphate | cytosol | 2.7.1.146 | 1423721_._4_._peg_._82 | -
rxn00554_c: CTP:D-fructose-6-phosphate 1-phosphotransferase | CTP + D-fructose-6-phosphate ⇌ H+ + CDP + D-fructose-1,6-bisphosphate | cytosol | 2.7.1.11 | 1423721_._4_._peg_._23 | -
rxn00559_c: D-mannose-6-phosphate aldose-ketose-isomerase | D-mannose-6-phosphate ⇌ D-fructose-6-phosphate | cytosol | 5.3.1.8 | 1423721_._4_._peg_._432 | -
rxn09992_c: 6-phospho-beta-glucosidase | H2O + Salicin-6P → D-glucose-6-phosphate + Saligenin | cytosol | - | 1423721_._4_._peg_._1089 or 1423721_._4_._peg_._1104 or 1423721_._4_._peg_._1105 or 1423721_._4_._peg_._1107 | -
rxn01754_c: ATP:erythritol 4-phosphotransferase | ATP + Phycite ⇌ ADP + D-Erythritol 4-phosphate | cytosol | 2.7.1.27 | 1423721_._4_._peg_._1496 | -
rxn04132_c: rxn04132 | H2O + 5-Hydroxyisourate → CO2 + H+ + (R)-Allantoin | cytosol | - | - | -
rxn10296_c: anteisopentadecanoyl-lipoteichoic acid synthesis (n=24), linked, unsubstituted | 24 CDPglycerol + Diglucosyl-1,2 dianteisopentadecanoylglycerol ⇌ 24 CMP + 24 H+ + Anteisopentadecanoyllipoteichoic acid (n=24), linked, unsubstituted | cytosol | 2.7.8.12 | 1423721_._4_._peg_._1215 | -
rxn10305_c: anteisopentadecanoyl-lipoteichoic acid synthesis (n=24), linked, glucose substituted | 24 UDP-glucose + Anteisopentadecanoyllipoteichoic acid (n=24), linked, unsubstituted ⇌ 24 UDP + Anteisopentadecanoyllipoteichoic acid (n=24), linked, glucose substituted | cytosol | 2.4.1.52 | 1423721_._4_._peg_._1212 | -
rxn06197_c: ATP:protein-L-histidine N(pi)-phosphotransferase | ATP + Protein histidine ⇌ ADP + H+ + Protein N-pros-phosphohistidine | cytosol | 2.7.13.1 | 1423721_._4_._peg_._425 | -
rxn08312_c: CDP-diacylglycerol synthetase (n-C18:1) | CTP + 1,2-dioctadec-11-enoyl-sn-glycerol 3-phosphate ⇌ PPi + H+ + CDP-1,2-dioctadec-11-enoylglycerol | cytosol | 2.7.7.41 | 1423721_._4_._peg_._742 | -
rxn06750_c: rxn06750 | CMP-N-acetylneuraminate + GM2 ⇌ CMP + H+ + GD2 | cytosol | 2.4.99.8 | 1423721_._4_._peg_._815 | -
rxn08309_c: CDP-diacylglycerol synthetase (n-C16:0) | CTP + 1,2-dihexadecanoyl-sn-glycerol 3-phosphate ⇌ PPi + H+ + CDP-1,2-dihexadecanoylglycerol | cytosol | 2.7.7.41 | 1423721_._4_._peg_._742 | -
rxn03892_c: PPTT | Isopentenyldiphosphate + pendp → PPi + H+ + all-trans-Hexaprenyl diphosphate | cytosol | 2.5.1.-, 2.5.1.33 | 1423721_._4_._peg_._931 | -
rxn03891_c: trans-hexaprenyltranstransferase | Isopentenyldiphosphate + all-trans-Hexaprenyl diphosphate → PPi + H+ + all-trans-Heptaprenyl diphosphate | cytosol | 2.5.1.-, 2.5.1.30 | 1423721_._4_._peg_._931 | -
rxn12008_c: rxn12008 | Isopentenyldiphosphate + all-trans-Heptaprenyl diphosphate → PPi + H+ + Farnesylfarnesylgeraniol | cytosol | 2.5.1.- | - | -
rxn06870_c: [Protein]-L-serine epimerase | Protein serine ⇌ [Protein]-D-serine | cytosol | 5.1.1.16 | 1423721_._4_._peg_._872 | -
rxn00773_c: ADP:D-ribose-5-phosphate adenylyltransferase | ADP + ribose-5-phosphate ⇌ Phosphate + ADPribose | cytosol | 2.7.7.35 | 1423721_._4_._peg_._1216 | -
rxn10295_c: isopentadecanoyl-lipoteichoic acid synthesis (n=24), linked, unsubstituted | 24 CDPglycerol + Diglucosyl-1,2 diisopentadecanoylglycerol ⇌ 24 CMP + 24 H+ + Isopentadecanoyllipoteichoic acid (n=24), linked, unsubstituted | cytosol | 2.7.8.12 | 1423721_._4_._peg_._1215 | -
rxn10304_c: isopentadecanoyl-lipoteichoic acid synthesis (n=24), linked, glucose substituted | 24 UDP-glucose + Isopentadecanoyllipoteichoic acid (n=24), linked, unsubstituted ⇌ 24 UDP + Isopentadecanoyllipoteichoic acid (n=24), linked, glucose substituted | cytosol | 2.4.1.52 | 1423721_._4_._peg_._1212 | -
rxn06728_c: CMP-N-acetylneuraminate:alpha-N-acetylneuraminyl-2,3-beta-D-galactoside alpha-2,8-N-acetylneuraminyltransferase | CMP-N-acetylneuraminate + alpha-N-Acetylneuraminyl-2,3-beta-D-galactosyl-R ⇌ CMP + H+ + alpha-N-Acetylneuraminyl-2,8-alpha-N-acetylneuraminyl-2,3-beta-D- galactosyl-R | cytosol | 2.4.99.8 | 1423721_._4_._peg_._815 | -
rxn02391_c: Lysolecithin 2,3-acylmutase | 3-Lysolecithin ⇌ 2-Lysolecithin | cytosol | 5.4.1.1 | 1423721_._4_._peg_._367 or 1423721_._4_._peg_._411 | -
rxn10223_c: isopentadecanoyl-phosphatidate cytidylyltransferase | CTP + 1,2-diisopentadecanoyl-sn-glycerol 3-phosphate ⇌ PPi + H+ + CDP-1,2-diisopentadecanoylglycerol | cytosol | 2.7.7.41 | 1423721_._4_._peg_._742 | -
rxn01241_c: Dihydrolipoamide:NAD+ oxidoreductase | NAD + Dihydrolipoamide ⇌ NADH + H+ + Lipoamide | cytosol | 1.8.1.4 | 1423721_._4_._peg_._552 or 1423721_._4_._peg_._262 | -
rxn00608_c: 6-phospho-beta-D-glucosyl-(1->4)-D-glucose 6-phosphoglucohydrolase | H2O + cellobiose 6-phoshate → D-Glucose + D-glucose-6-phosphate | cytosol | 3.2.1.86 | (1423721_._4_._peg_._1089 or 1423721_._4_._peg_._1104 or 1423721_._4_._peg_._1105 or 1423721_._4_._peg_._1107) or (1423721_._4_._peg_._1089 or 1423721_._4_._peg_._1104 or 1423721_._4_._peg_._1105 or 1423721_._4_._peg_._1107) | -
rxn00223_c: D-glucose aldose-ketose-isomerase | D-Glucose ⇌ D-Fructose | cytosol | 5.3.1.5 | 1423721_._4_._peg_._467 | -
rxn10290_c: myristoyl-lipoteichoic acid synthesis (n=24), linked, unsubstituted | 24 CDPglycerol + Diglucosyl-1,2 dimyristoylglycerol ⇌ 24 CMP + 24 H+ + Myristoyllipoteichoic acid (n=24), linked, unsubstituted | cytosol | 2.7.8.12 | 1423721_._4_._peg_._1215 | -
rxn10299_c: myristoyl-lipoteichoic acid synthesis (n=24), linked, glucose substituted | 24 UDP-glucose + Myristoyllipoteichoic acid (n=24), linked, unsubstituted ⇌ 24 UDP + Myristoyllipoteichoic acid (n=24), linked, glucose substituted | cytosol | 2.4.1.52 | 1423721_._4_._peg_._1212 | -
rxn03409_c: Undecaprenyl-diphospho-N-acetylmuramoyl-(N-acetylglucosamine)- | ATP + NH3 + Undecaprenyl-diphospho-N-acetylmuramoyl--N-acetylglucosamine-L-ala-D-glu-meso-2-6-diaminopimeloyl-D-ala-D-ala → ADP + Phosphate + H+ + Undecaprenyl-diphospho-N-acetylmuramoyl-(N-acetylglucosamine)-L-alanyl-D-glutaminyl-meso-2,6-diaminopimeloyl-D-alanyl-D-alanine | cytosol | 6.3.1.2 | 1423721_._4_._peg_._829 | -
rxn10192_c: CDP-glycerol:poly(glycerophosphate) glycerophosphotransferase | 45 CDPglycerol + N-Acetyl-beta-D-mannosaminyl-1,4-N-acetyl-D- glucosaminyldiphosphoundecaprenol ⇌ 45 CMP + 45 H+ + Prenol-45n teichoic acid | cytosol | 2.7.8.12 | 1423721_._4_._peg_._1215 | -
rxn10193_c: Poly(glycerol-phosphate) alpha-glucosyltransferase | 45 UDP-glucose + Prenol-45n teichoic acid ⇌ 45 UDP + Prenol-45n teichoic acid-glucose substituted | cytosol | 2.4.1.52 | 1423721_._4_._peg_._1212 | -
rxn10191_c: D-alanine-poly(phosphoribitol) ligase | 45 ATP + 45 D-Alanine + Prenol-45n teichoic acid → 45 PPi + 45 AMP + 90 H+ + Prenol-45n teichoic acid-alanine substituted | cytosol | 6.1.1.13 | - | -
rxn10052_c: adenylate kinase (Inorganic triphosphate) | AMP + Triphosphate ⇌ ADP + PPi | cytosol | - | 1423721_._4_._peg_._1024 | -
rxn04133_c: rxn04133 | H2O + 5-Hydroxyisourate → CO2 + H+ + Allantoin | cytosol | - | - | -
rxn10289_c: palmitoyl-lipoteichoic acid synthesis (n=24), linked, unsubstituted | 24 CDPglycerol + Diglucosyl-1,2 dipalmitoylglycerol ⇌ 24 CMP + 24 H+ + Palmitoyllipoteichoic acid (n=24), linked, unsubstituted | cytosol | 2.7.8.12 | 1423721_._4_._peg_._1215 | -
rxn10298_c: palmitoyl-lipoteichoic acid synthesis (n=24), linked, glucose substituted | 24 UDP-glucose + Palmitoyllipoteichoic acid (n=24), linked, unsubstituted ⇌ 24 UDP + Palmitoyllipoteichoic acid (n=24), linked, glucose substituted | cytosol | 2.4.1.52 | 1423721_._4_._peg_._1212 | -
rxn09296_c: hydrogen peroxide reductase (thioredoxin) | H2O2 + trdrd → 2 H2O + trdox | cytosol | 1.11.1.- | Thioredoxin | -
rxn06759_c: rxn06759 | CMP-N-acetylneuraminate + GM1 ⇌ CMP + H+ + GD1b | cytosol | 2.4.99.8 | 1423721_._4_._peg_._815 | -
rxn08307_c: CDP-diacylglycerol synthetase (n-C14:0) | CTP + 1,2-ditetradecanoyl-sn-glycerol 3-phosphate ⇌ PPi + H+ + CDP-1,2-ditetradecanoylglycerol | cytosol | 2.7.7.41 | 1423721_._4_._peg_._742 | -
rxn08815_c: Lysophospholipase L1 (2-acylglycerophosphoglycerol, n-C18:0) (periplasm) | H+ + ocdca + Glycerophosphoglycerol → H2O + 1-Acyl-sn-glycero-3-phosphoglycerol octadecanoyl | cytosol | 3.1.1.5 | - | -
rxn09163_c: Phospholipase A2 (phosphatidylglycerol, n-C18:0) (periplasm) | H+ + ocdca + 1-Acyl-sn-glycero-3-phosphoglycerol octadecanoyl → H2O + Phosphatidylglycerol dioctadecanoyl | cytosol | 3.1.1.4 | - | -
rxn10336_c: stearoyl-cardiolipin synthase | 2 Phosphatidylglycerol dioctadecanoyl → Glycerol + Stearoylcardiolipin (B. subtilis) | cytosol | - | - | -
rxn12225_c: 2-octaprenylphenol hydroxylase | O2 + 2 2-Octaprenylphenol → 2 2-Octaprenyl-6-hydroxyphenol | cytosol | - | - | -
rxn12224_c: 2-octaprenyl-6-methoxyphenol hydroxylase | O2 + 2-Octaprenyl-6-methoxyphenol → H2O + 2-Octaprenyl-6-methoxy-1,4-benzoquinone | cytosol | - | - | -
rxn10197_c: TECA4S | H2O + 30 UDP-glucose + 30 UDP-N-acetyl-D-galactosamine → 30 UDP + 30 H+ + 30 UMP + tcam | cytosol | - | - | -
rxn08843_c: Lysophospholipase L2 (2-acylglycerophosphoethanolamine, n-C18:0) | H+ + Glycerophosphoethanolamine + ocdca → H2O + 2-Acyl-sn-glycero-3-phosphoethanolamine (n-C18:0) | cytosol | 3.1.1.5 | - | -
rxn09135_c: Phospholipase A1 (phosphatidylethanolamine, n-C18:0) (periplasm) | H+ + ocdca + 2-Acyl-sn-glycero-3-phosphoethanolamine (n-C18:0) → H2O + phosphatidylethanolamine dioctadecanoyl | cytosol | 3.1.1.32 | - | -
rxn08793_c: L-Lactate dehydrogenase (menaquinone) | L-Lactate + Menaquinone 8 → Pyruvate + Menaquinol 8 | cytosol | 1.1.2.3 | 1423721_._4_._peg_._1065 | -
rxn05395_c: 9-methyl-trans-dec-2-enoyl-ACP:NADP+ oxidoreductase (A-specific) | NADPH + H+ + 9-methyl-trans-dec-2-enoyl-ACP → NADP + 9-methyl-decanoyl-ACP | cytosol | 1.3.1.0 | - | -
rxn05396_c: 9-methyl-decanoyl-ACP:malonyl-[acyl-carrier-protein] C-acyltransferase (decarboxylating) | Malonyl-acyl-carrierprotein- + 9-methyl-decanoyl-ACP → CO2 + ACP + 11-methyl-3-oxo-dodecanoyl-ACP | cytosol | 2.3.1.0 | - | -
rxn05358_c: 2-methylbutanoyl-CoA:[acyl-carrier-protein] transferase | 2-Methylbutyryl-CoA + ACP → CoA + H+ + 2-methylbutyryl-ACP | cytosol | 2.3.1.0 | - | -
rxn05359_c: 4-methyl-3-oxo-hexanoyl-ACP:malonyl-[acyl-carrier-protein] C-acyltransferase (decarboxylating) | Malonyl-acyl-carrierprotein- + 2-methylbutyryl-ACP → CO2 + ACP + 4-methyl-3-oxo-hexanoyl-ACP | cytosol | 2.3.1.0 | - | -
rxn05383_c: 3-methylbutanoyl-CoA:[acyl-carrier-protein] transferase | Isovaleryl-CoA + ACP → CoA + H+ + isovaleryl-ACP | cytosol | 2.3.1.0 | - | -
rxn05384_c: 3-methylbutanoyl-ACP:malonyl-[acyl-carrier-protein] C-acyltransferase (decarboxylating) | Malonyl-acyl-carrierprotein- + isovaleryl-ACP → CO2 + ACP + 5-methyl-3-oxo-hexanoyl-ACP | cytosol | 2.3.1.0 | - | -
rxn10954_c: Fatty acid biosynthesis (n-C18:0) | 8 H2O + 16 NADP + 7 CO2 + 7 ACP + Octadecanoyl-ACP → 16 NADPH + 15 H+ + Acetoacetyl-ACP + 7 Malonyl-acyl-carrierprotein- | cytosol | - | - | -
rxn05388_c: 5-methyl-hexanoyl-ACP:malonyl-[acyl-carrier-protein] C-acyltransferase (decarboxylating) | Malonyl-acyl-carrierprotein- + 5-methyl-hexanoyl-ACP → CO2 + ACP + 7-methyl-3-oxo-octanoyl-ACP | cytosol | 2.3.1.0 | - | -
rxn05389_c: 7-methyl-3-oxo-octanoyl-ACP:NADP+ oxidoreductase | NADPH + H+ + 7-methyl-3-oxo-octanoyl-ACP → NADP + 7-methyl-3-hydroxy-octanoyl-ACP | cytosol | 1.1.1.0 | - | -
rxn05390_c: 7-methyl-3-hydroxy-octanoyl-ACP hydro-lyase | 7-methyl-3-hydroxy-octanoyl-ACP → H2O + 7-methyl-trans-oct-2-enoyl-ACP | cytosol | 4.2.1.0 | - | -
rxn05391_c: 7-methyl-trans-oct-2-enoyl-ACP:NADP+ oxidoreductase (A-specific) | NADPH + H+ + 7-methyl-trans-oct-2-enoyl-ACP → NADP + 7-methyl-octanoyl-ACP | cytosol | 1.3.1.0 | - | -
rxn05392_c: 7-methyl-octanoyl-ACP:malonyl-[acyl-carrier-protein] C-acyltransferase (decarboxylating) | Malonyl-acyl-carrierprotein- + 7-methyl-octanoyl-ACP → CO2 + ACP + 9-methyl-3-oxo-decanoyl-ACP | cytosol | 2.3.1.0 | - | -
rxn05393_c: 9-methyl-3-oxo-decanoyl-ACP:NADP+ oxidoreductase | NADPH + H+ + 9-methyl-3-oxo-decanoyl-ACP → NADP + 9-methyl-3-hydroxy-decanoyl-ACP | cytosol | 1.1.1.0 | - | -
rxn05394_c: 9-methyl-3-hydroxy-decanoyl-ACP hydro-lyase | 9-methyl-3-hydroxy-decanoyl-ACP → H2O + 9-methyl-trans-dec-2-enoyl-ACP | cytosol | 4.2.1.0 | - | -
rxn05379_c: 12-methyl-tetra-decanoyl-ACP:malonyl-[acyl-carrier-protein] C-acyltransferase (decarboxylating) | Malonyl-acyl-carrierprotein- + 12-methyl-tetra-decanoyl-ACP → CO2 + ACP + 14-methyl-3-oxo-hexa-decanoyl-ACP | cytosol | 2.3.1.0 | - | -
rxn05380_c: 14-methyl-3-oxo-hexa-decanoyl-ACP:NADP+ oxidoreductase | NADPH + H+ + 14-methyl-3-oxo-hexa-decanoyl-ACP → NADP + 14-methyl-3-hydroxy-hexa-decanoyl-ACP | cytosol | 1.1.1.0 | - | -
rxn05381_c: 14-methyl-3-hydroxy-hexa-decanoyl-ACP hydro-lyase | 14-methyl-3-hydroxy-hexa-decanoyl-ACP → H2O + 14-methyl-trans-hexa-dec-2-enoyl-ACP | cytosol | 4.2.1.0 | - | -
rxn05438_c: 14-methyl-trans-hexa-dec-2-enoyl-ACP:NAD+ oxidoreductase (A-specific) | NADH + H+ + 14-methyl-trans-hexa-dec-2-enoyl-ACP → NAD + 14-methyl-hexa-decanoyl-ACP | cytosol | 1.3.1.0 | - | -
rxn05452_c: 14-methyl-hexa-decanoyl-ACP:[acyl-carrier-protein] transferase | CoA + 2 H+ + 14-methyl-hexa-decanoyl-ACP → fa12coa + ACP | cytosol | 2.3.1.0 | - | -
rxn05371_c: 8-methyl-decanoyl-ACP:malonyl-[acyl-carrier-protein] C-acyltransferase (decarboxylating) | Malonyl-acyl-carrierprotein- + 8-methyl-decanoyl-ACP → CO2 + ACP + 10-methyl-3-oxo-dodecanoyl-ACP | cytosol | 2.3.1.0 | - | -
rxn05372_c: 10-methyl-3-oxo-dodecanoyl-ACP:NADP+ oxidoreductase | NADPH + H+ + 10-methyl-3-oxo-dodecanoyl-ACP → NADP + 10-methyl-3-hydroxy-dodecanoyl-ACP | cytosol | 1.1.1.0 | - | -
rxn05373_c: 10-methyl-3-hydroxy-dodecanoyl-ACP hydro-lyase | 10-methyl-3-hydroxy-dodecanoyl-ACP → H2O + 10-methyl-trans-dodec-2-enoyl-ACP | cytosol | 4.2.1.0 | - | -
rxn05374_c: 10-methyl-trans-dodec-2-enoyl-ACP:NADP+ oxidoreductase (A-specific) | NADPH + H+ + 10-methyl-trans-dodec-2-enoyl-ACP → NADP + 10-methyl-dodecanoyl-ACP | cytosol | 1.3.1.0 | - | -
rxn05375_c: 10-methyl-dodecanoyl-ACP:malonyl-[acyl-carrier-protein] C-acyltransferase (decarboxylating) | Malonyl-acyl-carrierprotein- + 10-methyl-dodecanoyl-ACP → CO2 + ACP + 12-methyl-3-oxo-tetra-decanoyl-ACP | cytosol | 2.3.1.0 | - | -
rxn05376_c: 12-methyl-3-oxo-tetra-decanoyl-ACP:NADP+ oxidoreductase | NADPH + H+ + 12-methyl-3-oxo-tetra-decanoyl-ACP → NADP + 12-methyl-3-hydroxy-tetra-decanoyl-ACP | cytosol | 1.1.1.0 | - | -
rxn05377_c: 12-methyl-3-hydroxy-tetra-decanoyl-ACP hydro-lyase | 12-methyl-3-hydroxy-tetra-decanoyl-ACP → H2O + 12-methyl-trans-tetra-dec-2-enoyl-ACP | cytosol | 4.2.1.0 | - | -
rxn05378_c: 12-methyl-trans-tetra-dec-2-enoyl-ACP:NADP+ oxidoreductase (A-specific) | NADPH + H+ + 12-methyl-trans-tetra-dec-2-enoyl-ACP → NADP + 12-methyl-tetra-decanoyl-ACP | cytosol | 1.3.1.0 | - | -
rxn05367_c: 6-methyl-octanoyl-ACP:malonyl-[acyl-carrier-protein] C-acyltransferase (decarboxylating) | Malonyl-acyl-carrierprotein- + 6-methyl-octanoyl-ACP → CO2 + ACP + 8-methyl-3-oxo-decanoyl-ACP | cytosol | 2.3.1.0 | - | -
rxn05368_c: 8-methyl-3-oxo-decanoyl-ACP:NADP+ oxidoreductase | NADPH + H+ + 8-methyl-3-oxo-decanoyl-ACP → NADP + 8-methyl-3-hydroxy-decanoyl-ACP | cytosol | 1.1.1.0 | - | -
rxn05369_c: 8-methyl-3-hydroxy-decanoyl-ACP hydro-lyase | 8-methyl-3-hydroxy-decanoyl-ACP → H2O + 8-methyl-trans-dec-2-enoyl-ACP | cytosol | 4.2.1.0 | - | -
rxn05370_c: 8-methyl-trans-dec-2-enoyl-ACP:NADP+ oxidoreductase (A-specific) | NADPH + H+ + 8-methyl-trans-dec-2-enoyl-ACP → NADP + 8-methyl-decanoyl-ACP | cytosol | 1.3.1.0 | - | -
rxn05400_c: 11-methyl-dodecanoyl-ACP:malonyl-[acyl-carrier-protein] C-acyltransferase (decarboxylating) | Malonyl-acyl-carrierprotein- + 11-methyl-dodecanoyl-ACP → CO2 + ACP + 13-methyl-3-oxo-tetra-decanoyl-ACP | cytosol | 2.3.1.0 | - | -
rxn05401_c: 13-methyl-3-oxo-tetra-decanoyl-ACP:NADP+ oxidoreductase | NADPH + H+ + 13-methyl-3-oxo-tetra-decanoyl-ACP → NADP + 13-methyl-3-hydroxy-tetra-decanoyl-ACP | cytosol | 1.1.1.0 | - | -
rxn05402_c: 13-methyl-3-hydroxy-tetra-decanoyl-ACP hydro-lyase | 13-methyl-3-hydroxy-tetra-decanoyl-ACP → H2O + 13-methyl-trans-tetra-dec-2-enoyl-ACP | cytosol | 4.2.1.0 | - | -
rxn05403_c: 13-methyl-trans-tetra-dec-2-enoyl-ACP:NADP+ oxidoreductase (A-specific) | NADPH + H+ + 13-methyl-trans-tetra-dec-2-enoyl-ACP → NADP + 13-methyl-tetra-decanoyl-ACP | cytosol | 1.3.1.0 | - | -
rxn05404_c: 13-methyl-tetra-decanoyl-ACP:malonyl-[acyl-carrier-protein] C-acyltransferase (decarboxylating) | Malonyl-acyl-carrierprotein- + 13-methyl-tetra-decanoyl-ACP → CO2 + ACP + 15-methyl-3-oxo-hexa-decanoyl-ACP | cytosol | 2.3.1.0 | - | -
rxn05405_c: 15-methyl-3-oxo-hexa-decanoyl-ACP:NADP+ oxidoreductase | NADPH + H+ + 15-methyl-3-oxo-hexa-decanoyl-ACP → NADP + 15-methyl-3-hydroxy-hexa-decanoyl-ACP | cytosol | 1.1.1.0 | - | -
rxn05406_c: 15-methyl-3-hydroxy-hexa-decanoyl-ACP hydro-lyase | 15-methyl-3-hydroxy-hexa-decanoyl-ACP → H2O + 15-methyl-trans-hexa-dec-2-enoyl-ACP | cytosol | 4.2.1.0 | - | -
rxn05444_c: 15-methyl-trans-hexa-dec-2-enoyl-ACP:NAD+ oxidoreductase (A-specific) | NADH + H+ + 15-methyl-trans-hexa-dec-2-enoyl-ACP → NAD + 15-methyl-hexa-decanoyl-ACP | cytosol | 1.3.1.0 | - | -
rxn05454_c: 15-methyl-hexa-decanoyl-ACP:[acyl-carrier-protein] transferase | CoA + 2 H+ + 15-methyl-hexa-decanoyl-ACP → fa11coa + ACP | cytosol | 2.3.1.0 | - | -
rxn05363_c: 4-methyl-hexanoyl-ACP:malonyl-[acyl-carrier-protein] C-acyltransferase (decarboxylating) | Malonyl-acyl-carrierprotein- + 4-methyl-hexanoyl-ACP → CO2 + ACP + 6-methyl-3-oxo-octanoyl-ACP | cytosol | 2.3.1.0 | - | -
rxn05364_c: 6-methyl-3-oxo-octanoyl-ACP:NADP+ oxidoreductase | NADPH + H+ + 6-methyl-3-oxo-octanoyl-ACP → NADP + 6-methyl-3-hydroxy-octanoyl-ACP | cytosol | 1.1.1.0 | - | -
rxn05365_c: 6-methyl-3-hydroxy-octanoyl-ACP hydro-lyase | 6-methyl-3-hydroxy-octanoyl-ACP → H2O + 6-methyl-trans-oct-2-enoyl-ACP | cytosol | 4.2.1.0 | - | -
rxn05366_c: 6-methyl-trans-oct-2-enoyl-ACP:NADP+ oxidoreductase (A-specific) | NADPH + H+ + 6-methyl-trans-oct-2-enoyl-ACP → NADP + 6-methyl-octanoyl-ACP | cytosol | 1.3.1.0 | - | -
rxn05385_c: 5-methyl-3-oxo-hexanoyl-ACP:NADP+ oxidoreductase | NADPH + H+ + 5-methyl-3-oxo-hexanoyl-ACP → NADP + 5-methyl-3-hydroxy-hexanoyl-ACP | cytosol | 1.1.1.0 | - | -
rxn05386_c: 5-methyl-3-hydroxy-hexanoyl-ACP hydro-lyase | 5-methyl-3-hydroxy-hexanoyl-ACP → H2O + 5-methyl-trans-hex-2-enoyl-ACP | cytosol | 4.2.1.0 | - | -
rxn05387_c: 5-methyl-trans-hex-2-enoyl-ACP:NADP+ oxidoreductase (A-specific) | NADPH + H+ + 5-methyl-trans-hex-2-enoyl-ACP → NADP + 5-methyl-hexanoyl-ACP | cytosol | 1.3.1.0 | - | -
rxn05360_c: 4-methyl-3-oxo-hexanoyl-ACP:NADP+ oxidoreductase | NADPH + H+ + 4-methyl-3-oxo-hexanoyl-ACP → NADP + 4-methyl-3-hydroxy-hexanoyl-ACP | cytosol | 1.1.1.0 | - | -
rxn05361_c: 4-methyl-3-hydroxy-hexanoyl-ACP hydro-lyase | 4-methyl-3-hydroxy-hexanoyl-ACP → H2O + 4-methyl-trans-hex-2-enoyl-ACP | cytosol | 4.2.1.0 | - | -
rxn05362_c: 4-methyl-trans-hex-2-enoyl-ACP:NADP+ oxidoreductase (A-specific) | NADPH + H+ + 4-methyl-trans-hex-2-enoyl-ACP → NADP + 4-methyl-hexanoyl-ACP | cytosol | 1.3.1.0 | - | -
rxn05397_c: 11-methyl-3-oxo-dodecanoyl-ACP:NADP+ oxidoreductase | NADPH + H+ + 11-methyl-3-oxo-dodecanoyl-ACP → NADP + 11-methyl-3-hydroxy-dodecanoyl-ACP | cytosol | 1.1.1.0 | - | -
rxn05398_c: 11-methyl-3-hydroxy-dodecanoyl-ACP hydro-lyase | 11-methyl-3-hydroxy-dodecanoyl-ACP → H2O + 11-methyl-trans-dodec-2-enoyl-ACP | cytosol | 4.2.1.0 | - | -
rxn05399_c: 11-methyl-trans-dodec-2-enoyl-ACP:NADP+ oxidoreductase (A-specific) | NADPH + H+ + 11-methyl-trans-dodec-2-enoyl-ACP → NADP + 11-methyl-dodecanoyl-ACP | cytosol | 1.3.1.0 | - | -
rxn10094_c: S-adenosylmethione:2-demethylmenaquinone methyltransferase | S-Adenosyl-L-methionine + 2-Demethylmenaquinone 8 → S-Adenosyl-homocysteine + H+ + Menaquinone 8 | cytosol | - | - | -
rxn13661_c: S-adenosylmethione:2-demthylmenaquinone methyltransferase (menaquinone 7) | S-Adenosyl-homocysteine + H+ + Menaquinone 7 → S-Adenosyl-L-methionine + 2dmmq7 | cytosol | - | - | -
rxn05267_c: 1,4-dihydroxy-2-naphthoate octaprenyltransferase | NADH + CO2 + PPi + H+ + 2dmmq7 → NAD + 1-4-Dihydroxy-2-naphthoate + all-trans-Heptaprenyl diphosphate | cytosol | - | - | -